Lactobacillus silagei JCM 19001 (Tjmoutinho/Lactobacillus): Pentose and glucuronate interconversions
Organism: Secundilactobacillus silagei JCM 19001
10 reactions and 22 genes.
The model file names no subsystems; reactions are grouped by the subsystem or pathway that their identifiers have in BiGG, VMH, KEGG or MetaCyc, so a group may be only a fragment of its pathway.

reaction | equation | compartment | EC | gene rule | PMID
ATP:D-ribulose 5-phosphotransferase | ATP + D-Ribulose ⇌ ADP + H+ + D-Ribulose5-phosphate | cytosol | 2.7.1.16, 2.7.1.47 | 1302250_._3_._peg_._3055 or 1302250_._3_._peg_._3056 | -
D-xylose aldose-ketose-isomerase | Xylose ⇌ D-Lyxulose | cytosol | 5.3.1.5 | (1302250_._3_._peg_._3073 or 1302250_._3_._peg_._3074 or 1302250_._3_._peg_._3075) or 1302250_._3_._peg_._633 | -
ATP:D-xylulose 5-phosphotransferase | ATP + D-Lyxulose ⇌ ADP + H+ + D-Xylulose5-phosphate | cytosol | 2.7.1.17 | 1302250_._3_._peg_._2372 or 1302250_._3_._peg_._3072 | -
L-ribulose-5-phosphate 4-epimerase | L-ribulose-5-phosphate ⇌ D-Xylulose5-phosphate | cytosol | 5.1.3.4 | 1302250_._3_._peg_._3642 | -
UTP:alpha-D-glucose-1-phosphate uridylyltransferase | UTP + Glucose-1-phosphate ⇌ PPi + UDP-glucose | cytosol | 2.7.7.9 | 1302250_._3_._peg_._471 | -
L-Arabitol:NADP+ 1-oxidoreductase | NADP + L-Lyxitol ⇌ NADPH + H+ + L-Arabinose | cytosol | 1.1.1.21 | 1302250_._3_._peg_._1227 or 1302250_._3_._peg_._1496 or 1302250_._3_._peg_._1497 or 1302250_._3_._peg_._2711 | -
L-Arabinose aldose-ketose-isomerase | L-Arabinose ⇌ L-Ribulose | cytosol | 5.3.1.4 | 1302250_._3_._peg_._3054 or 1302250_._3_._peg_._3641 or 1302250_._3_._peg_._3675 or 1302250_._3_._peg_._3676 | -
ATP:L-ribulose 5-phosphotransferase | ATP + L-Ribulose ⇌ ADP + H+ + L-ribulose-5-phosphate | cytosol | 2.7.1.16 | 1302250_._3_._peg_._3055 or 1302250_._3_._peg_._3056 | -
L-ribulose-5-phosphate 3-epimerase | L-ribulose-5-phosphate ⇌ L-Xylulose 5-phosphate | cytosol | 5.-.-.-, 5.1.3.1, 5.1.3.22 | 1302250_._3_._peg_._1492 | -
L-xylulose 1-phosphate glycolaldehyde-lyase (glycerone-phosphate-forming) | L-Xylulose 1-phosphate ⇌ Glycerone-phosphate + Glycolaldehyde | cytosol | 4.1.2.19 | 1302250_._3_._peg_._1198 or 1302250_._3_._peg_._1199 or 1302250_._3_._peg_._2923 | -

Genes: 1302250_._3_._peg_._2372, 1302250_._3_._peg_._3072, 1302250_._3_._peg_._3642, 1302250_._3_._peg_._3055, 1302250_._3_._peg_._3056, 1302250_._3_._peg_._3054, 1302250_._3_._peg_._3641, 1302250_._3_._peg_._3675, 1302250_._3_._peg_._3676, 1302250_._3_._peg_._3073, 1302250_._3_._peg_._3074, 1302250_._3_._peg_._3075, 1302250_._3_._peg_._633, 1302250_._3_._peg_._471, 1302250_._3_._peg_._1492, 1302250_._3_._peg_._1227, 1302250_._3_._peg_._1496, 1302250_._3_._peg_._1497, 1302250_._3_._peg_._2711, 1302250_._3_._peg_._1198, 1302250_._3_._peg_._1199, 1302250_._3_._peg_._2923